One subsystem of 1352.14893 (emmamglass/ProbioticsAndWomensHealth), a genome-scale metabolic model of an organism or community that the file does not name: 6 reactions and 6 genes.
The model file names no subsystems; reactions are grouped by the subsystem or pathway that their identifiers have in BiGG, VMH, KEGG or MetaCyc, so a group may be only a fragment of its pathway.
The model names genes by KEGG entries, such as ssg:Selsp_1150. These are probably homologs, not this organism's own genes.

reaction | equation | compartment | EC | gene rule | PMID
3'-Phospho-5'-Adenylyl Sulfate 3'-Phosphohydrolase | H2O + 3-phosphoadenylylsulfate -> Phosphate + APS | cytosol | 3.1.3.7 | ssg:Selsp_1150 or efc:EFAU004_02240 or dps:DP2611 | -
Amp,Sulfite:Glutathione-Disulfide Oxidoreductase (Adenosine-5'-Phosphosulfate-Forming) | AMP + H+ + Sulfite + Oxidized glutathione <-> 2 GSH + APS | cytosol | 1.8.4.9 | - | -
alkanesulfonate, reduced-FMN:oxygen oxidoreductase | Alkanesulfonate + O2 + FMNH2 <-> H2O + FMN + Sulfite + RCHO | cytosol | 1.14.14.5 | pam:PANA_1376 | -
thiosulfate:cyanide sulfurtranserase | HCN + H2S2O3 <-> Thiocyanate + H+ + Sulfite | cytosol | 2.8.1.1 | mpsy:CEK71_06435 | -
thiosulfate:6-decylubiquinone oxidoreductase | Decylubiquinone + 2 H2S2O3 <-> Decylubiquinol + Tetrathionate | cytosol | 1.8.5.2 | sti:Sthe_0097 | -
L-Homocysteine Hydrogen-Sulfide-Lyase (Deaminating; 2-Oxobutanoate-Forming) | H2O + Homocysteine -> NH3 + H+ + 2-Oxobutyrate + H2S | cytosol | 4.4.1.2 | - | -

Genes: ssg:Selsp_1150, efc:EFAU004_02240, dps:DP2611, pam:PANA_1376, mpsy:CEK71_06435, sti:Sthe_0097

Subsystem: Sulfur metabolism